One subsystem of AGORA2 Escherichia coli KTE59, a genome-scale metabolic model of Escherichia coli KTE59, version 2.01: 30 reactions and 57 genes.

reaction | equation | compartment | EC | gene rule | PMID
2-dehydro-3-deoxy-D-pentonate aldolase | 2-Dehydro-3-deoxy-L-pentonate <-> glycolaldehyde + Pyruvate | cytosol | - | WP_001198717.1 or WP_001116472.1 | -
2-Dehydro-3-deoxy-D-fuconate glycolaldehyde | 2-Dehydro-3-deoxy-D-fuconate <-> (R)-lactaldehyde + Pyruvate | cytosol | - | WP_001198717.1 or WP_001116472.1 | -
lacaldehyde reductase (R-propane-1,2-diol forming) | H+ + (R)-lactaldehyde + NADH <-> (R)-propane-1,2-diol + NAD+ | cytosol | 1.1.1.77 | A1SQ_RS07170 or WP_001363011.1 | -
arabinose-5-phosphate isomerase | D-ribulose 5-phosphate(2-) <-> D-Arabinose 5-phosphate | cytosol | 5.3.1.13 | (A1SQ_RS06035 or A1SQ_RS06965 or A1SQ_RS04765) or A1SQ_RS06815 | -
ATP:D-arabinose 5-phosphotransferase | D-Arabinose + ATP <-> ADP + D-Arabinose 5-phosphate + H+ | cytosol | - | A1SQ_RS00900 or A1SQ_RS02195 | -
altronate hydrolase | D-Altronate -> 2-Dehydro-3-deoxy-D-gluconate + H2O | cytosol | 4.2.1.7 | A1SQ_RS05235 or WP_001199373.1 | -
2-dehydro-3-deoxygluconokinase | 2-Dehydro-3-deoxy-D-gluconate + ATP -> 2-Dehydro-3-deoxy-D-gluconate 6-phosphate + ADP + H+ | cytosol | 2.7.1.178, 2.7.1.45 | A1SQ_RS03100 | -
2-deoxy-D-gluconate 3-dehydrogenase | 2-Dehydro-3-deoxy-D-gluconate + NAD+ <-> 2,5-Diketo-3-deoxy-D-gluconate + H+ + NADH | cytosol | - | A1SQ_RS06820 or WP_000603518.1 | -
L-arabinose isomerase | L-arabinose <-> L-Ribulose | cytosol | 5.3.1.4 | (A1SQ_RS20820 or WP_000151734.1) or (WP_001170647.1 or A1SQ_RS13240 or A1SQ_RS10765) | -
2-deoxy-D-gluconate 3-dehydrogenase | 2-Deoxy-D-gluconate + NAD+ <-> 3-Dehydro-2-deoxy-D-gluconate + H+ + NADH | cytosol | - | A1SQ_RS06820 or WP_000603518.1 | -
D ribose aldose ketose isomerase | D-ribose <-> D-ribulose | cytosol | - | A1SQ_RS14455 | -
L-Galactono-1,4-lactone:oxygen 3-oxidoreductase | L-Galactono-1,4-lactone + O2 <-> L-ascorbate + Hydrogen peroxide + H+ | cytosol | - | WP_000853959.1 | -
D-Gluconate:NAD+ 5-oxidoreductase | D-gluconate + NAD+ <-> 5-Dehydro-D-gluconate + H+ + NADH | cytosol | - | WP_000998695.1 | -
D-Galactono-1,4-lactone hydroxyacylhydrolase | gamma-D-Galactonolactone + H2O <-> D-Galactonate + H+ | cytosol | - | WP_000635525.1 | -
ATP:D-galacturonate 1-phosphotransferase | ATP + D-Galacturonate <-> ADP + D-Galacturonate 1-phosphate | cytosol | - | WP_001295424.1 | -
glucuronate isomerase (D-glucuronate) | D-glucuronate <-> D-Fructuronate | cytosol | 5.3.1.12 | A1SQ_RS05230 or WP_000187442.1 | -
Mannonate oxidoreductase | D-Mannonate + NAD+ <-> D-Fructuronate + H+ + NADH | cytosol | 1.1.1.57 | (A1SQ_RS13415 or A1SQ_RS21445 or WP_000208180.1 or WP_001332203.1 or A1SQ_RS05660 or WP_000526706.1) or WP_001331680.1 | -
glucuronate isomerase (D-galacturonate) | D-Galacturonate <-> D-Tagaturonate | cytosol | 5.3.1.12 | A1SQ_RS05230 or WP_000187442.1 | -
tagaturonate reductase | D-Altronate + NAD+ <-> H+ + NADH + D-Tagaturonate | cytosol | 1.1.1.58 | A1SQ_RS13540 or WP_000854637.1 | -
3-keto-L-gulonate 6-phosphate decarboxylase | 3-keto-L-gulonate-6-phosphate + H+ -> CO2 + L-Xylulose 5-phosphate | cytosol | 4.1.1.85 | A1SQ_RS22280 | -
L-ribulose-5-phosphate 3-epimerase | L-Ribulose 5-phosphate <-> L-Xylulose 5-phosphate | cytosol | 5.1.3.22, 5.-.-.- | 1182666.3.305_37.peg or 1182666.3.4225_38.peg or 1182666.3.468_38.peg | -
D-mannonate hydrolyase | D-Mannonate -> 2-Dehydro-3-deoxy-D-gluconate + H2O | cytosol | 4.2.1.8 | WP_000438591.1 or A1SQ_RS21450 | -
ATP:D-ribulose-5-phosphate 1-phosphotransferase | ATP + D-ribulose 5-phosphate(2-) <-> ADP + H+ + D-Ribulose 1,5-bisphosphate | cytosol | 2.7.1.19 | WP_001274684.1 or (A1SQ_RS23405 or A1SQ_RS21175) | -
L-ribulose-phosphate 4-epimerase | L-Ribulose 5-phosphate <-> D-xylulose 5-phosphate(2-) | cytosol | 5.1.3.4 | WP_000893156.1 or A1SQ_RS20825 or WP_000888700.1 | -
Rhamnulokinase | ATP + L-xylulose <-> ADP + H+ + L-Xylulose 1-phosphate | cytosol | 2.7.1.5 | WP_000144110.1 or A1SQ_RS00565 | -
UDP-glucose 4,6-hydro-lyase (UDP-4-dehydro-6-deoxy-D-glucose-forming) | UDPglucose <-> H2O + UDP-4-dehydro-6-deoxy-D-glucose | cytosol | - | WP_000438591.1 or A1SQ_RS21450 | -
UDPglucoseNAD+ oxidoreductase | H2O + 2 NAD+ + UDPglucose <-> 3 H+ + 2 NADH + UDP-D-glucuronate | cytosol | 1.1.1.22 | WP_000704860.1 or A1SQ_RS10855 | -
xylose isomerase | aldehydo-D-xylose <-> D-xylulose | cytosol | 5.3.1.5 | (A1SQ_RS02925 or WP_001149592.1) or (WP_000789981.1 or A1SQ_RS23565) | -
3-Dehydro-L-gulonate:NAD+ 2-oxidoreductase | 3-dehydro-L-gulonate + NADP+ <-> (4R,5S)-4,5,6-trihydroxy-2,3-dioxohexanoate + H+ + NADPH | cytosol | 1.1.1.130 | A1SQ_RS02875 or A1SQ_RS02875 | -
2,3 dioxo-L-gulonate reductase | (4R,5S)-4,5,6-trihydroxy-2,3-dioxohexanoate + H+ + NADH -> 3-dehydro-L-gulonate + NAD+ | cytosol | 1.1.1.- | A1SQ_RS02875 or A1SQ_RS02875 | -

Genes: WP_001198717.1, WP_001116472.1, A1SQ_RS02875, A1SQ_RS06035, A1SQ_RS06965, A1SQ_RS04765, A1SQ_RS06815, A1SQ_RS05235, WP_001199373.1, A1SQ_RS00900, A1SQ_RS02195, A1SQ_RS20820, WP_000151734.1, WP_001170647.1, A1SQ_RS13240, A1SQ_RS10765, A1SQ_RS03100, A1SQ_RS06820, WP_000603518.1, A1SQ_RS14455, WP_000853959.1, WP_000998695.1, WP_000635525.1, WP_001295424.1, A1SQ_RS05230, WP_000187442.1, A1SQ_RS22280, A1SQ_RS07170, WP_001363011.1, A1SQ_RS13415, A1SQ_RS21445, WP_000208180.1, WP_001332203.1, A1SQ_RS05660, WP_000526706.1, WP_001331680.1, WP_000438591.1, A1SQ_RS21450, WP_001274684.1, A1SQ_RS23405, A1SQ_RS21175, 1182666.3.305_37.peg, 1182666.3.4225_38.peg, 1182666.3.468_38.peg, WP_000893156.1, A1SQ_RS20825, WP_000888700.1, WP_000144110.1, A1SQ_RS00565, A1SQ_RS13540, WP_000854637.1, WP_000704860.1, A1SQ_RS10855, A1SQ_RS02925, WP_001149592.1, WP_000789981.1, A1SQ_RS23565

Subsystem: Pentose and glucuronate interconversions